Path2Models BMID000000141507: Glycerophospholipid metabolism
Organism: Sulfolobus islandicus (strain M.16.4 / Kamchatka #3)
9 reactions and 7 genes.
The model assigns no subsystems; reactions are grouped by the KEGG pathway of their KEGG reaction, so a group may be only a fragment of its pathway. Arrows are two-way because the pipeline did not curate directions.

reaction | equation | compartment | EC | gene rule | PMID
Phosphatidylethanolamine ethanolaminephosphohydrolase | H2O + sn-glycero-3-phosphoethanolamine zwitterion ⇌ phosphoethanolamine + 1,2-diacyl-sn-glycerol | intracellular | 3.1.4.3 | M164_RS03120 | -
Phosphatidylcholine cholinephosphohydrolase | H(+) + choline phosphate + 1,2-diacyl-sn-glycerol ⇌ a 1,2-diacyl-sn-glycero-3-phosphocholine + H2O | intracellular | 3.1.4.3 | M164_RS03120 | -
Phosphatidylglycerol cholinephosphohydrolase | H2O + sn-glycerol 3-phosphate(2-) ⇌ H(+) + 1,2-diacyl-sn-glycerol + sn-glycerol 3-phosphate(2-) | intracellular | 3.1.4.3 | M164_RS03120 | -
sn-Glycerol-3-phosphate:(acceptor) 2-oxidoreductase | H(+) + sn-glycerol 3-phosphate(2-) + FAD ⇌ H(+) + FADH2 + glycerone phosphate | intracellular | 1.1.5.3, 1.1.99.5 | M164_RS01645 or M164_RS13245 | -
sn-Glycerol-1-phosphate:NADP 2-oxidoreductase | H(+) + NADPH + glycerone phosphate ⇌ sn-glycerol 1-phosphate(2-) + NADP(+) | intracellular | 1.1.1.261 | MetaCyc_GI01_1411_MONOMER | -
Geranylgeranyl diphosphate:sn-glyceryl phosphate geranylgeranyltransferase | diphosphate(3-) + sn-3-O-(geranylgeranyl)glycerol 1-phosphate(2-) ⇌ sn-glycerol 1-phosphate(2-) + Geranylgeranyl diphosphate | intracellular | 2.5.1.41 | MetaCyc_GI01_2081_MONOMER | -
Geranylgeranyl diphosphate:sn-3-O-(geranylgeranyl)glycerol 1-phosphate geranylgeranyltransferase | Geranylgeranyl diphosphate + sn-3-O-(geranylgeranyl)glycerol 1-phosphate(2-) ⇌ diphosphate(3-) + 2,3-bis-O-(geranylgeranyl)glycerol 1-phosphate(2-) | intracellular | 2.5.1.42 | MetaCyc_GI01_1589_MONOMER | -
CTP:2,3-bis-O-(geranylgeranyl)-sn-glycerol-1-phosphate cytidylyltransferase | H(+) + diphosphate(3-) + CDP-2,3-bis-O-(geranylgeranyl)-sn-glycerol ⇌ H(+) + 2,3-bis-O-(geranylgeranyl)glycerol 1-phosphate(2-) + CTP(3-) | intracellular | 2.7.7.67 | - | -
CDP-diacylglycerol:sn-glycerol-3-phosphate 3-phosphatidyltransferase | H(+) + CMP + 3-(3-sn-phosphatidyl)-sn-glycerol 1-phosphate ⇌ a CDP-diacylglycerol + sn-glycerol 3-phosphate(2-) | intracellular | 2.7.8.5 | pgsA | -

Genes: M164_RS03120, M164_RS01645, M164_RS13245, pgsA, MetaCyc_GI01_2081_MONOMER, MetaCyc_GI01_1589_MONOMER, MetaCyc_GI01_1411_MONOMER